One subsystem of AGORA2 Streptococcus pneumoniae GA41277, a genome-scale metabolic model of Streptococcus pneumoniae GA41277, version 2.01: 11 reactions and 9 genes.

- D-ribulose 5-phosphate(2-) → 3,4-dihydroxy-2-butanone 4-phosphate + Formate + H+ in the cytosol. 3,4-Dihydroxy-2-butanone-4-phosphate synthase (EC 4.1.99.12), encoded by 760808.3.185_6.peg.
- 4-(1-D-Ribitylamino)-5-aminouracil + 3,4-dihydroxy-2-butanone 4-phosphate → 6,7-Dimethyl-8-(1-D-ribityl)lumazine + 2 H2O + phosphate in the cytosol. riboflavin synthase (EC 2.5.1.9), encoded by 760808.3.184_8.peg.
- 2 6,7-Dimethyl-8-(1-D-ribityl)lumazine → 4-(1-D-Ribitylamino)-5-aminouracil + Riboflavin in the cytosol. riboflavin synthase (EC 2.5.1.9), encoded by 760808.3.186_10.peg.
- ATP + Riboflavin → ADP + FMN + H+ in the cytosol. Riboflavin Kinase (EC 2.7.1.26), encoded by 760808.3.1093_17_19.peg.
- ATP + FMN + H+ → FAD + Diphosphate in the cytosol. FMN Adenylyltransferase (EC 2.7.7.2), encoded by 760808.3.1093_17_19.peg.
- 2,5-Diamino-6-(ribosylamino)-4-(3H)-pyrimidinone 5-phosphate + H2O + H+ → 5-Amino-6-(5-phosphoribosylamino)uracil + Ammonium in the cytosol. diaminohydroxyphosphoribosylaminopryrimidine deaminase (25drapp) (EC 3.5.4.26), encoded by 760808.3.187_2_5.peg.
- 5-Amino-6-(5-phosphoribosylamino)uracil + H+ + NADPH → 5-Amino-6-(5-phosphoribitylamino)uracil + NADP+ in the cytosol. 5-amino-6-(5-phosphoribosylamino)uracil reductase (EC 1.1.1.193), encoded by 760808.3.187_2_5.peg.
- 4 Fe2+ + 4 H+ + O2 → 4 Fe3+ + 2 H2O in the cytosol. Ferroxidase (EC 1.16.3.1), encoded by SPAR67_RS11210.
- GTP + 3 H2O → 2,5-Diamino-6-hydroxy-4-(5-phosphoribosylamino)-pyrimidine + Formate + 2 H+ + Diphosphate in the cytosol. GTP cyclohydrolase II (EC 3.5.4.25), encoded by 760808.3.185_6.peg.
- 2,5-Diamino-6-hydroxy-4-(5-phosphoribosylamino)-pyrimidine + H2O + H+ → 5-Amino-6-(5-phosphoribosylamino)uracil + Ammonium in the cytosol. diaminohydroxyphosphoribosylaminopyrimidine deaminase (EC 3.5.4.26), encoded by SPAR67_RS04805 and SPAR67_RS04805.
- ATP + GTP → AMP + Guanosine 3-diphosphate 5-triphosphate + H+ in the cytosol. GTP diphosphokinase (EC 2.7.6.5), encoded by SPAR67_RS11495 or SPAR67_RS08905.

Genes: 760808.3.187_2_5.peg, 760808.3.185_6.peg, SPAR67_RS04805, SPAR67_RS11210, 760808.3.1093_17_19.peg, SPAR67_RS11495, SPAR67_RS08905, 760808.3.184_8.peg, 760808.3.186_10.peg

Subsystem: Vitamin B2 metabolism